One subsystem of Cecum.out.p_ctg.gfa.seq.fa.len.circular.fa.045 (ParkinsonLab/ChickenGIT_modeling), a genome-scale metabolic model of an organism or community that the file does not name: 3 reactions and 1 gene.

1. 3-aminopropanal:NAD+ oxidoreductase, EC 1.2.1.19, 1.5.1.35
   2 H+ + NADH + beta-Alanine <-> H2O + NAD + 3-Aminopropanal  (cytosol)
   Genes: Cecum_out_p_ctg_gfa_seq_fa_len_circular__1159618_1158191
   KEGG R00904; MetaNetX MNXR95748

2. 4-aminobutanal:NAD+ 1-oxidoreductase, EC 1.2.1.19, 1.5.1.35
   H2O + NAD + 4-Aminobutanal -> 2 H+ + NADH + GABA  (cytosol)
   Genes: Cecum_out_p_ctg_gfa_seq_fa_len_circular__1159618_1158191
   KEGG R02549; MetaNetX MNXR95191

3. 1-pyrroline dehydrogenase, EC 1.2.1.19, 1.5.1.35
   2 H2O + NAD + 1-Pyrroline -> 2 H+ + NADH + GABA  (cytosol)
   Genes: Cecum_out_p_ctg_gfa_seq_fa_len_circular__1159618_1158191
   MetaNetX MNXR114986

Subsystem: putrescine degradation I